Aminoacyl-tRNA biosynthesis in Gardnerella vaginalis
Subsystem of 2702.104 (emmamglass/Gardnerella_Pangenome), a genome-scale metabolic model of Gardnerella vaginalis. It holds 19 reactions and 23 genes.
The model file names no subsystems; reactions are grouped by the subsystem or pathway that their identifiers have in BiGG, VMH, KEGG or MetaCyc, so a group may be only a fragment of its pathway.
Gene identifiers with a prefix, such as gvh:HMPREF9231_0443, appear to be sequence matches in KEGG and can belong to other species.

1. Alanine---Trna Ligase, EC 6.1.1.7
   L-Alanine + tRNA(Ala) + ATP <=> AMP + L-Alanyl-tRNA + PPi + H+  (cytosol)
   Genes: gvh:HMPREF9231_0443

2. L-Serine:tRNA(Ser) ligase (AMP-forming), EC 6.1.1.11
   tRNA(Ser) + ATP + L-Serine <=> L-Seryl-tRNA(Ser) + PPi + AMP + 2 H+  (cytosol)
   Genes: gvg:HMPREF0421_20415

3. L-Lysine:tRNALys ligase (AMP-forming), EC 6.1.1.6
   tRNA(Lys) + ATP + L-Lysine <=> L-Lysyl-tRNA + PPi + AMP  (cytosol)
   Genes: mul:MUL_1626 or gvg:HMPREF0421_20537

4. L-Cysteine:tRNA(Cys) ligase (AMP-forming), EC 6.1.1.16
   tRNA(Cys) + ATP + L-Cysteine <=> L-Cysteinyl-tRNA(Cys) + PPi + AMP + H+  (cytosol)
   Genes: gvh:HMPREF9231_0399

5. Histidyl-tRNA synthetase, EC 6.1.1.21
   L-Histidine + tRNA(His) + ATP <=> L-Histidyl-tRNA(His) + PPi + AMP + H+  (cytosol)
   Genes: gvh:HMPREF9231_0740

6. L-Methionine:tRNAMet ligase (AMP-forming), EC 6.1.1.10
   tRNA(Met) + ATP + L-Methionine <=> L-Methionyl-tRNA + PPi + AMP + H+  (cytosol)
   Genes: gvg:HMPREF0421_20283

7. L-Valine:tRNAVal ligase (AMP-forming), EC 6.1.1.9
   L-Valine + tRNA(Val) + ATP <=> L-Valyl-tRNA(Val) + PPi + AMP + H+  (cytosol)
   Genes: gvg:HMPREF0421_21319

8. Isoleucyl-tRNA synthetase, EC 6.1.1.5
   L-Isoleucine + tRNA(Ile) + ATP <=> L-Isoleucyl-tRNA(Ile) + PPi + AMP + H+  (cytosol)
   Genes: gvg:HMPREF0421_20485

9. Glycine:tRNA(Gly) ligase (AMP-forming), EC 6.1.1.14
   tRNA(Gly) + ATP + Glycine <=> Glycyl-tRNA(Gly) + PPi + AMP + H+  (cytosol)
   Genes: gvg:HMPREF0421_20511

10. L-Tryptophan -tRNA(Trp) ligase (AMP-forming), EC 6.1.1.2
   L-Tryptophan + tRNA(Trp) + ATP <=> L-Tryptophanyl-tRNA(Trp) + PPi + AMP + H+  (cytosol)
   Genes: gvg:HMPREF0421_20153

11. L-Leucine:tRNA(Leu) ligase (AMP-forming), EC 6.1.1.4
   L-Leucine + tRNA(Leu) + ATP <=> L-Leucyl-tRNA + PPi + AMP + H+  (cytosol)
   Genes: gvg:HMPREF0421_20733

12. L-Proline:tRNA(Pro) ligase (AMP-forming), EC 6.1.1.15
   tRNA(Pro) + ATP + L-Proline <=> L-Prolyl-tRNA(Pro) + PPi + AMP + 2 H+  (cytosol)
   Genes: gvh:HMPREF9231_0633

13. L-Phenylalanine:tRNA(Ala) ligase (AMP-forming), EC 6.1.1.20
   tRNA(Phe) + ATP + L-Phenylalanine <=> L-Phenylalanyl-tRNA(Phe) + PPi + AMP + H+  (cytosol)
   Genes: gvh:HMPREF9231_0965 or gvg:HMPREF0421_20584

14. L-Threonine:tRNA(Thr) ligase (AMP-forming), EC 6.1.1.3
   tRNA(Thr) + ATP + L-Threonine <=> L-Threonyl-tRNA(Thr) + PPi + AMP + 2 H+  (cytosol)
   Genes: gvg:HMPREF0421_20690

15. L-Tyrosine:tRNA(Tyr) ligase (AMP-forming), EC 6.1.1.1
   tRNA(Tyr) + ATP + L-Tyrosine <=> L-Tyrosyl-tRNA(Tyr) + PPi + AMP + H+  (cytosol)
   Genes: gvh:HMPREF9231_0961

16. Aspartyl-tRNA synthetase, EC 6.1.1.12, 6.1.1.23
   tRNA(Asp) + ATP + L-Aspartate <=> L-Aspartyl-tRNA(Asp) + PPi + AMP + H+  (cytosol)
   Genes: gvg:HMPREF0421_20832

17. Arginyl-tRNA synthetase, EC 6.1.1.19
   tRNA(Arg) + ATP + L-Arginine <=> L-Arginyl-tRNA + PPi + AMP + H+  (cytosol)
   Genes: gvh:HMPREF9231_0203

18. Glu-Trna(Gln):L-Glutamine Amido-Ligase(Adp-Forming), EC 6.3.5.7
   Glu-tRNA(Gln) + H2O + ATP + L-Glutamine <=> Gln-tRNA(Gln) + ADP + Phosphate + L-Glutamate + H+  (cytosol)
   Genes: gvg:HMPREF0421_20065 or nac:AQV86_03005 or gvg:HMPREF0421_20064 or gvh:HMPREF9231_1345

19. Asp-tRNA(Asn):L-glutamine amido-ligase (ADP-forming), EC 6.3.5.6
   Asn-tRNA(Asn) + ADP + Phosphate + L-Glutamate + 2 H+ <=> Asp-tRNA(Asn) + H2O + ATP + L-Glutamine  (cytosol)
   Genes: gvg:HMPREF0421_20065 or nac:AQV86_03005 or gvg:HMPREF0421_20064 or gvh:HMPREF9231_1345